Shewanella_sp._MR-4_SEED_model (yw595/SEED): Glycine cleavage system
Organism: Shewanella sp.
3 reactions and 4 genes.

reaction | equation | compartment | EC | gene rule | PMID
glycine:lipoylprotein oxidoreductase (decarboxylating and | Glycine + H+ + Lipoylprotein => CO2 + S-Aminomethyldihydrolipoylprotein | cytosol | 1.4.4.2 | peg.3154 | -
S-aminomethyldihydrolipoylprotein:(6S)-tetrahydrofolate | Tetrahydrofolate + S-Aminomethyldihydrolipoylprotein => NH3 + 5-10-Methylenetetrahydrofolate + Dihydrolipolprotein | cytosol | 2.1.2.10 | peg.3155 and peg.3156 | -
dihydrolipoylprotein:NAD+ oxidoreductase | NADH + H+ + Lipoylprotein => NAD + Dihydrolipolprotein | cytosol | 1.8.1.4 | (peg.3154 and peg.3155) or (peg.416) | -